Path2Models BMID000000142250: Vitamin B6 metabolism
Organism: Escherichia coli O55:H7 str. RM12579
17 reactions and 9 genes.
The model assigns no subsystems; reactions are grouped by the KEGG pathway of their KEGG reaction, so a group may be only a fragment of its pathway. Arrows are two-way because the pipeline did not curate directions.

1. Pyridoxamine-5'-phosphate:oxygen oxidoreductase (deaminating) (MNXR4532_i), EC 1.4.3.5
   H2O + pyridoxamine 5'-phosphate(1-) + dioxygen <=> NH4(+) + pyridoxal 5'-phosphate + hydrogen peroxide  (intracellular)
   Genes: ECO55CA74_09990

2. Pyridoxamine:oxygen oxidoreductase (deaminating) (MNXR14875_i), EC 1.4.3.5
   H2O + dioxygen + pyridoxaminium(1+) <=> NH4(+) + hydrogen peroxide + pyridoxal  (intracellular)
   Genes: ECO55CA74_09990

3. ATP:pyridoxal 5'-phosphotransferase (MNXR4538_i), EC 2.7.1.35
   H(+) + pyridoxal 5'-phosphate + ADP <=> ATP + pyridoxal  (intracellular)
   Genes: ECO55CA74_09980 or ECO55CA74_14600

4. Pyridoxine:oxygen oxidoreductase (deaminating) (MNXR4540_i), EC 1.1.3.12, 1.4.3.5
   dioxygen + pyridoxine <=> hydrogen peroxide + pyridoxal  (intracellular)
   Genes: ECO55CA74_09990

5. Pyridoxine:NADP+ 4-oxidoreductase (MNXR6914_i), EC 1.1.1.65
   H(+) + pyridoxal + NADPH <=> pyridoxine + NADP(+)  (intracellular)
   Genes: ECO55CA74_09990

6. ATP:pyridoxine 5'-phosphotransferase (MNXR4539_i), EC 2.7.1.-, 2.7.1.35
   H(+) + pyridoxine 5'-phosphate(2-) + ADP <=> ATP + pyridoxine  (intracellular)
   Genes: ECO55CA74_09980 or ECO55CA74_14600

7. pyridoxine-5'-phosphate phosphohydrolase (MNXR4141_i), EC 3.1.3.74
   H2O + pyridoxine 5'-phosphate(2-) <=> pyridoxine + phosphate  (intracellular)
   Genes: ECO55CA74_09980 or ECO55CA74_14600

8. pyridoxal-5'-phosphate phosphohydrolase (MNXR4543_i), EC 3.1.3.74
   pyridoxal + phosphate <=> pyridoxal 5'-phosphate + H2O  (intracellular)
   Genes: ECO55CA74_09980 or ECO55CA74_14600

9. Pyridoxine 5-phosphate:oxygen oxidoreductase (MNXR4138_i), EC 1.4.3.5
   dioxygen + pyridoxine 5'-phosphate(2-) <=> pyridoxal 5'-phosphate + hydrogen peroxide  (intracellular)
   Genes: ECO55CA74_09990

10. ATP:pyridoxal 5'-phosphotransferase (MNXR4534_i), EC 2.7.1.35
   H(+) + pyridoxamine 5'-phosphate(1-) + ADP <=> ATP + pyridoxaminium(1+)  (intracellular)
   Genes: ECO55CA74_09980 or ECO55CA74_14600

11. pyridoxamine-5'-phosphate phosphohydrolase (MNXR3064_i), EC 3.1.3.74
   H2O + pyridoxamine 5'-phosphate(1-) <=> pyridoxaminium(1+) + phosphate  (intracellular)
   Genes: ECO55CA74_09980 or ECO55CA74_14600

12. pyridoxine 5'-phosphate synthase (MNXR8716_i), EC 2.6.99.2
   H(+) + 2 H2O + pyridoxine 5'-phosphate(2-) + phosphate <=> 3-ammonio-2-oxopropyl phosphate(1-) + 1-deoxy-D-xylulose 5-phosphate(2-)  (intracellular)
   Genes: ECO55CA74_15315

13. O-Phospho-4-hydroxy-L-threonine phospho-lyase (adding water) (MNXR239_i), EC 4.2.3.1
   H2O + 4-(phosphonooxy)-L-threonine <=> 4-hydroxy-L-threonine + phosphate  (intracellular)
   Genes: ECO55CA74_00020

14. NAD-dependent threonine 4-phosphate dehydrogenase (MNXR56517_i), EC 1.1.1.262
   2 H(+) + NADH(2-) + (2S)-2-amino-3-oxo-4-(phosphonatooxy)butanoate <=> 4-(phosphonooxy)-L-threonine + NAD(+)  (intracellular)
   Genes: ECO55CA74_00270

15. 4-phospho-D-erythronate:NAD+ 2-oxidoreductase (MNXR4160_i), EC 1.1.1.290
   H(+) + NADH(2-) + (R)-3-hydroxy-2-oxo-4-(phosphonatoooxy)butanoate <=> 4-O-phosphonato-D-erythronate(3-) + NAD(+)  (intracellular)
   Genes: ECO55CA74_14160

16. D-erythrose 4-phosphate:NAD+ oxidoreductase (MNXR1822_i), EC 1.2.1.72
   H2O + D-erythrose 4-phosphate(2-) + NAD(+) <=> 2 H(+) + NADH(2-) + 4-O-phosphonato-D-erythronate(3-)  (intracellular)
   Genes: ECO55CA74_17070

17. O-Phospho-4-hydroxy-L-threonine:2-oxoglutarate aminotransferase (MNXR32039_i), EC 2.6.1.52
   2-oxoglutarate + 4-(phosphonooxy)-L-threonine <=> (R)-3-hydroxy-2-oxo-4-(phosphonatoooxy)butanoate + L-glutamate  (intracellular)
   Genes: ECO55CA74_05560

Genes: ECO55CA74_09990, ECO55CA74_09980, ECO55CA74_14600, ECO55CA74_00020, ECO55CA74_00270, ECO55CA74_05560, ECO55CA74_14160, ECO55CA74_17070, ECO55CA74_15315